Glutamate metabolism in an organism or community that the file does not name
Subsystem of SRR9222001.asm1 (Gibbons-Lab/2021_microbiome_course_data), a genome-scale metabolic model of an organism or community that the file does not name. It holds 8 reactions and 16 genes.
The model file names no subsystems; reactions are grouped by the subsystem or pathway that their identifiers have in BiGG, VMH, KEGG or MetaCyc, so a group may be only a fragment of its pathway.

- L-Glutamine + H2O -> L-Glutamate + Ammonium in the periplasm. Glutaminase (EC 1.4.1.13, 1.4.7.1, 3.5.1.2, 3.5.1.38, 4.3.3.6, 6.3.4.2, 6.3.5.2, 6.3.5.4, 6.3.5.5), encoded by k141_231_87. Rhea 15889, 15890; KEGG R00256; MetaNetX MNXR100030.
- ATP + L-Glutamate + Ammonium -> ADP + L-Glutamine + H+ + Phosphate in the cytosol. Glutamine synthetase (EC 6.3.1.2), encoded by k141_196_89. Rhea 16169, 16170; KEGG R00253; MetaNetX MNXR100024.
- L-Glutamine + H2O -> L-Glutamate + Ammonium in the cytosol. Glutaminase (EC 1.4.1.13, 1.4.7.1, 3.5.1.2, 3.5.1.38, 4.3.3.6, 6.3.4.2, 6.3.5.2, 6.3.5.4, 6.3.5.5), encoded by k141_113_35 or k141_291_213 or k141_291_464 or k141_291_690 or k141_291_691 or k141_372_1 or k141_82_43. Rhea 15889, 15890; KEGG R00256; MetaNetX MNXR100030.
- L-Glutamate + H+ -> 4-Aminobutanoate + CO2 in the cytosol. Glutamate Decarboxylase (EC 4.1.1.15), encoded by k141_291_146 or k141_291_463. Rhea 17785, 17786; KEGG R00261; MetaNetX MNXR95942.
- L-Glutamate + H2O + Nicotinamide adenine dinucleotide <-> 2-Oxoglutarate + H+ + Nicotinamide adenine dinucleotide - reduced + Ammonium in the cytosol. Glutamate dehydrogenase  NAD (EC 1.4.1.2, 1.4.1.3, 1.4.1.4), encoded by k141_82_153. Rhea 15133, 15134; KEGG R00243; MetaNetX MNXR100085.
- L-Glutamate + H2O + Nicotinamide adenine dinucleotide phosphate <-> 2-Oxoglutarate + H+ + Nicotinamide adenine dinucleotide phosphate - reduced + Ammonium in the cytosol. Glutamate dehydrogenase (NADP) (EC 1.4.1.13, 1.4.1.3, 1.4.1.4), encoded by k141_82_153 or k141_82_158 or (k141_40_36 and k141_82_43). Rhea 11612, 11613; KEGG R00248; MetaNetX MNXR100086.
- 2-Oxoglutarate + L-Glutamine + H+ + Nicotinamide adenine dinucleotide - reduced -> 2 L-Glutamate + Nicotinamide adenine dinucleotide in the cytosol. Glutamate synthase  NADH2 (EC 1.4.1.14), encoded by k141_238_42 or k141_40_36 or k141_82_43 or (k141_40_36 and k141_40_37). Rhea 13753, 13754; KEGG R00093; MetaNetX MNXR100289.
- 2-Oxoglutarate + L-Glutamine + H+ + Nicotinamide adenine dinucleotide phosphate - reduced -> 2 L-Glutamate + Nicotinamide adenine dinucleotide phosphate in the cytosol. Glutamate synthase (NADPH) (EC 1.4.1.13), encoded by k141_238_42 or k141_40_36 or k141_82_43 or (k141_40_36 and k141_40_37) or (k141_40_36 and k141_82_43). Rhea 15501, 15502; KEGG R00114; MetaNetX MNXR100291.

Genes: k141_196_89, k141_291_146, k141_291_463, k141_82_153, k141_82_158, k141_40_36, k141_82_43, k141_113_35, k141_291_213, k141_291_464, k141_291_690, k141_291_691, k141_372_1, k141_231_87, k141_238_42, k141_40_37